Leifsonia_xyli_subsp._xyli_str._CTCB07_SEED_model (yw595/SEED): Riboflavin, FMN and FAD metabolism
Organism: Leifsonia xyli subsp. xyli str. CTCB07
8 reactions and 6 genes.

1. GTP 7,8-8,9-dihydrolase (pyrophosphate-forming), EC 3.5.4.25
   3 H2O + GTP → PPi + Formate + H+ + 2,5-Diamino-6-(5'-phosphoribosylamino)-4-pyrimidineone  (cytosol)
   Genes: peg.1456

2. 2,5-Diamino-6-hydroxy-4-(5-phosphoribosylamino)-pyrimidine, EC 3.5.4.26
   H2O + H+ + 2,5-Diamino-6-(5'-phosphoribosylamino)-4-pyrimidineone → NH3 + 5-Amino-6--5-phosphoribosylaminouracil  (cytosol)
   Genes: peg.1458

3. 5-amino-6-(5-phosphoribitylamino)uracil:NADP+ 1'-oxidoreductase, EC 1.1.1.193
   NADP + 5-Amino-6--5-phosphoribitylaminouracil ⇌ NADPH + H+ + 5-Amino-6--5-phosphoribosylaminouracil  (cytosol)
   Genes: (peg.1458) or (peg.982)

4. 3,4-Dihydroxy-2-butanone 4-phosphate synthase, EC 4.1.99.12
   D-Ribulose5-phosphate → Formate + H+ + 3-4-dihydroxy-2-butanone4-phosphate  (cytosol)
   Genes: peg.1456

5. 6,7-Dimethyl-8-(1-D-ribityl)lumazine:6,7-dimethyl-8-(1-D-ribityl), EC 2.5.1.78
   4--1-D-Ribitylamino-5-aminouracil + 3-4-dihydroxy-2-butanone4-phosphate ⇌ 2 H2O + Phosphate + H+ + 6-7-Dimethyl-8--1-D-ribityllumazine  (cytosol)
   Genes: peg.1455

6. 6,7-Dimethyl-8-(1-D-ribityl)lumazine:6,7-dimethyl-8-(1-D-ribityl), EC 2.5.1.9
   2 6-7-Dimethyl-8--1-D-ribityllumazine → Riboflavin + 4--1-D-Ribitylamino-5-aminouracil  (cytosol)
   Genes: peg.1457

7. ATP:riboflavin 5'-phosphotransferase, EC 2.7.1.26
   ATP + Riboflavin ⇌ ADP + FMN  (cytosol)
   Genes: peg.131

8. ATP:FMN adenylyltransferase, EC 2.7.7.2
   ATP + FMN → PPi + FAD  (cytosol)
   Genes: peg.131

Genes: peg.131, peg.1457, peg.1456, peg.1455, peg.1458, peg.982